Carbon fixation pathways in prokaryotes in Rhizobium fredii (strain HH103)
Subsystem of Path2Models BMID000000141932, a genome-scale metabolic model of Rhizobium fredii (strain HH103). It holds 33 reactions and 71 genes.
The model assigns no subsystems; reactions are grouped by the KEGG pathway of their KEGG reaction, so a group may be only a fragment of its pathway. Arrows are two-way because the pipeline did not curate directions.

- ADP + phosphate + succinyl-CoA(5-) <-> CoA + succinate(2-) + ATP in the intracellular. Succinate:CoA ligase (ADP-forming) (EC 6.2.1.4, 6.2.1.5), encoded by SFHH103_03160 or SFHH103_03161.
- H(+) + succinate(2-) + FAD <-> H(+) + FADH2 + fumarate(2-) in the intracellular. Succinate:(acceptor) oxidoreductase (EC 1.3.5.1, 1.3.99.1), encoded by SFHH103_03166 or SFHH103_03167 or SFHH103_03168 or SFHH103_03169.
- H2O + fumarate(2-) <-> (S)-malate in the intracellular. (S)-malate hydro-lyase (fumarate-forming) (EC 4.2.1.2), encoded by SFHH103_01586.
- H(+) + NADH(2-) + oxaloacetate <-> NAD(+) + (S)-malate in the intracellular. (S)-malate:NAD+ oxidoreductase (EC 1.1.1.299, 1.1.1.37, 1.1.1.38), encoded by SFHH103_03162.
- succinyl-CoA(5-) + (S)-malate <-> (S)-malyl-CoA + succinate(2-) in the intracellular. succinyl-CoA:malate CoA-transferase (EC 2.8.3.-), encoded by SFHH103_02476 or SFHH103_03160 or SFHH103_03161.
- H(+) + NADH(2-) + acetoacetyl-CoA(4-) <-> (S)-3-hydroxybutanoyl-CoA(4-) + NAD(+) in the intracellular. (S)-3-Hydroxybutanoyl-CoA:NAD+ oxidoreductase (EC 1.1.1.157, 1.1.1.211, 1.1.1.35), encoded by SFHH103_00188 or SFHH103_02459 or SFHH103_02616.
- H2O + crotonoyl-CoA(4-) <-> (S)-3-hydroxybutanoyl-CoA(4-) in the intracellular. (S)-3-Hydroxybutanoyl-CoA hydro-lyase (EC 4.2.1.-, 4.2.1.116, 4.2.1.17, 4.2.1.55), encoded by SFHH103_00188 or SFHH103_03967 or SFHH103_05143.
- H(+) + NADH(2-) + (6R)-5,10-methylenetetrahydrofolate <-> 5-methyltetrahydrofolate(2-) + NAD(+) in the intracellular. 5-methyltetrahydrofolate:NAD+ oxidoreductase (EC 1.5.1.20), encoded by SFHH103_02028.
- H2O + cis-aconitate(3-) <-> isocitrate(3-) in the intracellular. isocitrate hydro-lyase (cis-aconitate-forming) (EC 4.2.1.3), encoded by SFHH103_03259 or SFHH103_06371.
- CO(2) + 2-oxoglutarate + NADPH <-> NADP(+) + isocitrate(3-) in the intracellular. Isocitrate:NADP+ oxidoreductase (decarboxylating) (EC 1.1.1.42), encoded by SFHH103_01529.
- H(+) + malonyl-CoA(5-) + NADPH <-> CoA + 3-oxopropanoate + NADP(+) in the intracellular. 3-oxopropanoate:NADP+ oxidoreductase (CoA-malonylating) (EC 1.2.1.-, 1.2.1.18, 1.2.1.75), encoded by SFHH103_00384.
- (6R)-5,10-methylenetetrahydrofolate + NADP(+) <-> (6R)-5,10-methenyltetrahydrofolate + NADPH in the intracellular. 5,10-methylenetetrahydrofolate:NADP+ oxidoreductase (EC 1.5.1.5), encoded by SFHH103_00350.
- H2O + (6R)-5,10-methenyltetrahydrofolate <-> H(+) + 10-formyltetrahydrofolate(2-) in the intracellular. 5,10-Methenyltetrahydrofolate 5-hydrolase (decyclizing) (EC 3.5.4.9, 6.3.4.3), encoded by SFHH103_00350.
- ATP + formate + (6S)-5,6,7,8-tetrahydrofolate <-> 10-formyltetrahydrofolate(2-) + ADP + phosphate in the intracellular. Formate:tetrahydrofolate ligase (ADP-forming) (EC 3.5.4.9, 6.3.4.3), encoded by SFHH103_02227 or SFHH103_00860 or SFHH103_03475.
- formate + NADP(+) <-> CO(2) + NADPH in the intracellular. formate:NADP+ oxidoreductase (EC 1.2.1.2, 1.2.1.43), encoded by SFHH103_01177 or SFHH103_03115 or SFHH103_03117 or SFHH103_03118 or SFHH103_03119.
- H(+) + CO(2) + reduced ferredoxin + acetyl-CoA(4-) <-> CoA + oxidized ferredoxin + pyruvate in the intracellular. pyruvate:ferredoxin 2-oxidoreductase (CoA-acetylating) (EC 1.2.7.-, 1.2.7.1), encoded by SFHH103_01168 or SFHH103_01169 or SFHH103_01170 or SFHH103_01173 or SFHH103_03001 or SFHH103_03154 or SFHH103_04560 or SFHH103_04561 or SFHH103_04562.
- 2 H(+) + CO(2) + 2 reduced ferredoxin + succinyl-CoA(5-) <-> CoA + 2 oxidized ferredoxin + 2-oxoglutarate in the intracellular. 2-oxoglutarate:ferredoxin oxidoreductase (decarboxylating) (EC 1.2.7.3), encoded by SFHH103_01173 or SFHH103_03001 or SFHH103_03154 or SFHH103_03158 or SFHH103_03159 or SFHH103_06014.
- pyruvate + ATP + bicarbonate <-> H(+) + oxaloacetate + ADP + phosphate in the intracellular. Pyruvate:carbon-dioxide ligase (ADP-forming) (EC 6.4.1.1), encoded by SFHH103_03305.
- CoA + citrate + ATP <-> acetyl-CoA(4-) + oxaloacetate + ADP + phosphate in the intracellular. acetyl-CoA:oxaloacetate C-acetyltransferase [(pro-S)-carboxymethyl-forming, ADP-phosphorylating] (EC 2.3.3.8, 4.1.3.6), encoded by SFHH103_01231 or SFHH103_05136 or SFHH103_02474 or SFHH103_02513 or SFHH103_03186.
- diphosphate(3-) + AMP + acetyl-CoA(4-) <-> CoA + acetate + ATP in the intracellular. Acetate:CoA ligase (AMP-forming) (EC 6.2.1.1), encoded by SFHH103_02603 or SFHH103_03481 or SFHH103_04559.
- acetyl phosphate(2-) + ADP <-> acetate + ATP in the intracellular. ATP:acetate phosphotransferase (EC 2.7.2.1, 2.7.2.15), encoded by SFHH103_02745 or SFHH103_05681.
- CoA + acetoacetyl-CoA(4-) <-> 2 acetyl-CoA(4-) in the intracellular. Acetyl-CoA:acetyl-CoA C-acetyltransferase (EC 2.3.1.16, 2.3.1.9), encoded by SFHH103_00189 or SFHH103_00563 or SFHH103_03002 or SFHH103_03290.
- CoA + acetyl phosphate(2-) <-> acetyl-CoA(4-) + phosphate in the intracellular. acetyl-CoA:phosphate acetyltransferase (EC 2.3.1.8), encoded by SFHH103_05682.
- H(+) + malonyl-CoA(5-) + ADP + phosphate <-> acetyl-CoA(4-) + ATP + bicarbonate in the intracellular. Acetyl-CoA:carbon-dioxide ligase (ADP-forming) (EC 6.4.1.2), encoded by SFHH103_01043 or SFHH103_01044 or SFHH103_02650 or SFHH103_03529 or SFHH103_06775 or SFHH103_06776.
- H(+) + (S)-methylmalonyl-CoA(5-) + ADP + phosphate <-> ATP + bicarbonate + propionyl-CoA(4-) in the intracellular. Propanoyl-CoA:carbon-dioxide ligase (ADP-forming) (EC 6.4.1.3), encoded by SFHH103_05138 or SFHH103_05140.
- H(+) + oxaloacetate + phosphate <-> CO(2) + H2O + phosphoenolpyruvate in the intracellular. phosphate:oxaloacetate carboxy-lyase (adding phosphate;phosphoenolpyruvate-forming) (EC 4.1.1.31), encoded by SFHH103_03543.
- pyruvate + ATP + phosphate <-> H(+) + diphosphate(3-) + AMP + phosphoenolpyruvate in the intracellular. ATP:pyruvate,phosphate phosphotransferase (EC 2.7.9.1), encoded by SFHH103_00618.
- H2O + pyruvate + ATP <-> 2 H(+) + AMP + phosphoenolpyruvate + phosphate in the intracellular. ATP:pyruvate,water phosphotransferase (EC 2.7.9.2), encoded by SFHH103_04638 or SFHH103_02846.
- H2O + cis-aconitate(3-) <-> citrate in the intracellular. citrate hydro-lyase (cis-aconitate-forming) (EC 4.2.1.3, 4.2.1.4), encoded by SFHH103_03259 or SFHH103_06371.
- succinyl-CoA(5-) <-> (R)-methylmalonyl-CoA(5-) in the intracellular. (R)-Methylmalonyl-CoA CoA-carbonylmutase (EC 5.4.99.2), encoded by SFHH103_05137.
- (R)-methylmalonyl-CoA(5-) <-> (S)-methylmalonyl-CoA(5-) in the intracellular. Methylmalonyl-CoA epimerase (EC 5.1.99.1), encoded by SFHH103_01002.
- H2O + acryloyl-CoA(4-) <-> 3-hydroxypropanoyl-CoA(4-) in the intracellular. 3-Hydroxypropionyl-CoA hydro-lyase (EC 4.2.1.116, 4.2.1.17), encoded by SFHH103_00188 or SFHH103_03967 or SFHH103_05143.
- (3S)-citramalyl-CoA(5-) <-> mesaconyl-C4-CoA + H2O in the intracellular. (3S)-citramalyl-CoA hydro-lyase (mesaconyl-C4-CoA-forming), encoded by SFHH103_02514.

Genes: SFHH103_02603, SFHH103_03481, SFHH103_04559, SFHH103_03160, SFHH103_03161, SFHH103_01586, SFHH103_03259, SFHH103_06371, SFHH103_03162, SFHH103_03305, SFHH103_00188, SFHH103_02459, SFHH103_02616, SFHH103_03967, SFHH103_05143, SFHH103_00189, SFHH103_00563, SFHH103_03002, SFHH103_03290, SFHH103_05137, SFHH103_01002, SFHH103_05138, SFHH103_05140, SFHH103_05682, SFHH103_02745, SFHH103_05681, SFHH103_01529, SFHH103_00618, SFHH103_04638, SFHH103_02846, SFHH103_01043, SFHH103_01044, SFHH103_02650, SFHH103_03529, SFHH103_06775, SFHH103_06776, SFHH103_00384, SFHH103_03166, SFHH103_03167, SFHH103_03168, SFHH103_03169, SFHH103_02028, SFHH103_00350, SFHH103_02227, SFHH103_00860, SFHH103_03475, SFHH103_01168, SFHH103_01169, SFHH103_01170, SFHH103_01173, SFHH103_03001, SFHH103_03154, SFHH103_04560, SFHH103_04561, SFHH103_04562, SFHH103_01231, SFHH103_05136, SFHH103_02474, SFHH103_02513, SFHH103_03186, SFHH103_03543, SFHH103_03158, SFHH103_03159, SFHH103_06014, SFHH103_02476, SFHH103_01177, SFHH103_03115, SFHH103_03117, SFHH103_03118, SFHH103_03119, SFHH103_02514